GCA_000165735.1 (dienerlab/2026_strain_course): oleandomycin activation/inactivation
Organism: an organism or community that the file does not name
3 reactions and 4 genes.

1. ATP phosphohydrolase (protein-secreting) (rxn00062_c0), EC 7.1.2.2
   H2O + ATP -> Phosphate + H+ + ADP  (cytosol)
   Genes: GL538208_1_687 or GL538208_1_627

2. xenobiotic-transporting ATPase (rxn05641_c0), EC 7.6.2.2
   H2O [cytosol] + ATP [cytosol] + Puromycin [cytosol] -> Phosphate [cytosol] + H+ [cytosol] + ADP [cytosol] + Puromycin [extracellular space]
   Genes: GL538181_1_50 or GL538184_1_40

3. Clavulanate-exporting ATPase (rxn18865_c0), EC 7.6.2.2
   H2O [cytosol] + ATP [cytosol] + Clavulanate [cytosol] -> Phosphate [cytosol] + H+ [cytosol] + ADP [cytosol] + Clavulanate [extracellular space]
   Genes: GL538181_1_50 or GL538184_1_40